Pinene, camphor and geraniol degradation - Burkholderia sp. JP2-270
KEGG pathway burk00907
Organism: Burkholderia sp. JP2-270 (Prokaryotes > Bacteria > Betaproteobacteria > Burkholderia)
The steps and any description are KEGG's general ones. This genome's genes are matched to them by orthology.
Class: Metabolism > Metabolism of terpenoids and polyketides

## Reactions
3-Hydroxy-3-(4-methylpent-3-en-1-yl)glutaryl-CoA => 7-Methyl-3-oxo-6-octenoyl-CoA. 3-Hydroxy-3-(4-methylpent-3-en-1-yl)glutaryl-CoA <=> 7-Methyl-3-oxo-6-octenoyl-CoA + Acetate (R08090, EC 4.1.3.4). Catalysed by hydroxymethylglutaryl-CoA lyase: DM992_05050, DM992_12615.
7-Methyl-3-oxo-6-octenoyl-CoA => 5-Methylhex-4-enoyl-CoA. 7-Methyl-3-oxo-6-octenoyl-CoA + CoA <=> 5-Methylhex-4-enoyl-CoA + Acetyl-CoA (R08091, EC 2.3.1.16). Catalysed by acetyl-CoA acyltransferase: DM992_06355.
(2E)-5-Methylhexa-2,4-dienoyl-CoA => 3-Hydroxy-5-methylhex-4-enoyl-CoA. (2E)-5-Methylhexa-2,4-dienoyl-CoA + H2O <=> 3-Hydroxy-5-methylhex-4-enoyl-CoA (R08093, EC 4.2.1.17). Catalysed by enoyl-CoA hydratase: DM992_01340.
5-Methyl-3-oxo-4-hexenoyl-CoA => 3-Methylcrotonyl-CoA. 5-Methyl-3-oxo-4-hexenoyl-CoA + CoA <=> 3-Methylcrotonyl-CoA + Acetyl-CoA (R08095, EC 2.3.1.16). Catalysed by acetyl-CoA acyltransferase: DM992_06355.
cis-2-Methyl-5-isopropylhexa-2,5-dienoyl-CoA => 3-Hydroxy-2,6-dimethyl-5-methylene-heptanoyl-CoA. cis-2-Methyl-5-isopropylhexa-2,5-dienoyl-CoA + H2O <=> 3-Hydroxy-2,6-dimethyl-5-methylene-heptanoyl-CoA (R06411, EC 4.2.1.17). Catalysed by enoyl-CoA hydratase: DM992_01340.
trans-2-Methyl-5-isopropylhexa-2,5-dienoyl-CoA => 3-Hydroxy-2,6-dimethyl-5-methylene-heptanoyl-CoA. trans-2-Methyl-5-isopropylhexa-2,5-dienoyl-CoA + H2O <=> 3-Hydroxy-2,6-dimethyl-5-methylene-heptanoyl-CoA (R06412, EC 4.2.1.17). Catalysed by enoyl-CoA hydratase: DM992_01340.
